De Novo Triacylglycerol Biosynthesis TG(15:0/20:3(5Z,8Z,11Z)/20:4(8Z,11Z,14Z,17Z)) (SMP0089032, PW090051)

Organism: Rattus norvegicus
Category: Metabolic
Propagated by homology from PW018123

Description:
A triglyceride (TG, triacylglycerol, TAG, or triacylglyceride) is an ester derived from glycerol and three fatty acids. Triglycerides are the main constituents of body fat in humans and other animals, as well as vegetable fat. They are also present in the blood to enable the bidirectional transference of adipose fat and blood glucose from the liver, and are a major component of human skin oils (Wikipedia). De novo biosynthesis of triglycerides is also known as the phosphatidic acid pathway, and it is mainly associated with the liver and adipose tissue. All membrane-localized enzymes are coloured dark green in the image. First, dihydroxyacetone phosphate (or glycerone phosphate) from glycolysis is used by the cytosolic enzyme glycerol-3-phosphate dehydrogenase [NAD(+)] to synthesize sn-glycerol 3-phosphate. Second, the mitochondrial outer membrane enzyme glycerol-3-phosphate acyltransferase esterifies an acyl-group to the sn-1 position of sn-glycerol 3-phosphate to form 1-acyl-sn-glycerol 3-phosphate (lysophosphatidic acid or LPA). The next three steps are localized to the endoplasmic reticulum membrane. The enzyme 1-acyl-sn-glycerol-3-phosphate acyltransferase converts LPA into phosphatidic acid (1,2-diacyl-sn-glycerol 3-phosphate) by esterifying an acyl-group to the sn-2 position of the glycerol backbone. Next, magnesium-dependent phosphatidate phosphatase catalyzes the conversion of phosphatidic acid into diacylglycerol. Last, the enzyme diacylglycerol O-acyltransferase synthesizes triacylglycerol from diacylglycerol and a fatty acyl-CoA.

Proteins:
Glycerol-3-phosphate dehydrogenase [NAD(+)] (Gpd1l, D3ZAP9); Glycerol-3-phosphate acyltransferase 2, mitochondrial (Gpat2, D3ZI76); 1-acylglycerol-3-phosphate O-acyltransferase 1; Lipin 2; Diacylglycerol O-acyltransferase 1 (Dgat1, Q9ERM3)

Metabolites:
Coenzyme A; DG(15:0/20:3(5Z,8Z,11Z)/0:0); Dihydroxyacetone phosphate; Eicosatetraenoyl-CoA; Glycerol 3-phosphate; Hydrogen Ion; LPA(15:0/0:0); Meadoyl-CoA; NAD; NADH; PA(15:0/20:3(5Z,8Z,11Z)); Pentadecanoyl-CoA; Phosphate; TG(15:0/20:3(5Z,8Z,11Z)/20:4(8Z,11Z,14Z,17Z)); Water

Steps:
1. NADH + Dihydroxyacetone phosphate + Hydrogen Ion => NAD + Glycerol 3-phosphate; catalyst: Glycerol-3-phosphate dehydrogenase [NAD(+)], cytoplasmic (Gpd1l)
2. Pentadecanoyl-CoA + Glycerol 3-phosphate => Coenzyme A + LPA(15:0/0:0); catalyst: Glycerol-3-phosphate acyltransferase 2, mitochondrial (Gpat2)
3. Transport: LPA(15:0/0:0) [Mitochondrial Outer Membrane] => LPA(15:0/0:0) [Endoplasmic Reticulum Membrane]
4. LPA(15:0/0:0) + Meadoyl-CoA => Coenzyme A + PA(15:0/20:3(5Z,8Z,11Z)); catalyst: 1-acylglycerol-3-phosphate O-acyltransferase 1
5. Water + PA(15:0/20:3(5Z,8Z,11Z)) => DG(15:0/20:3(5Z,8Z,11Z)/0:0) + Phosphate; catalyst: Lipin 2
6. DG(15:0/20:3(5Z,8Z,11Z)/0:0) + Eicosatetraenoyl-CoA => Coenzyme A + TG(15:0/20:3(5Z,8Z,11Z)/20:4(8Z,11Z,14Z,17Z)); catalyst: Diacylglycerol O-acyltransferase (Dgat1)

Linked pathways:
Glycolysis via Dihydroxyacetone phosphate